One subsystem of Path2Models BMID000000142330, a genome-scale metabolic model of Bacillus thuringiensis MC28: 7 reactions and 10 genes.
The model assigns no subsystems; reactions are grouped by the KEGG pathway of their KEGG reaction, so a group may be only a fragment of its pathway. Arrows are two-way because the pipeline did not curate directions.

- H2O + L-glutamine zwitterion <=> NH4(+) + L-glutamate in the intracellular. L-Glutamine amidohydrolase (EC 1.4.1.13, 1.4.7.1, 3.5.1.2, 3.5.1.38, 4.3.3.6, 6.3.5.4, 6.3.5.5), encoded by MC28_5224 or MC28_2864.
- H2O + NAD(+) + L-glutamate <=> H(+) + NADH(2-) + NH4(+) + 2-oxoglutarate in the intracellular. L-glutamate:NAD+ oxidoreductase (deaminating) (EC 1.4.1.2, 1.4.1.3, 1.4.1.4), encoded by MC28_0586 or MC28_0725 or MC28_0779 or MC28_5254.
- H2O + NADP(+) + L-glutamate <=> H(+) + NH4(+) + 2-oxoglutarate + NADPH in the intracellular. L-Glutamate:NADP+ oxidoreductase (deaminating) (EC 1.4.1.13, 1.4.1.2, 1.4.1.3, 1.4.1.4), encoded by MC28_0586 or MC28_0725 or MC28_0779 or MC28_5254.
- NH4(+) + D-glutamate <=> D-glutamine + H2O in the intracellular. D-Glutamine amidohydrolase (EC 3.5.1.2, 3.5.1.35, 3.5.1.38), encoded by MC28_5224.
- L-glutamate <=> D-glutamate in the intracellular. glutamate racemase (EC 5.1.1.3), encoded by MC28_0126 or MC28_3774.
- H(+) + ADP + phosphate + UDP-N-acetylmuramoyl-L-alanyl-D-glutamate(4-) <=> UDP-N-acetylmuramoyl-L-alaninate(3-) + ATP + D-glutamate in the intracellular. UDP-N-acetylmuramoyl-L-alanine:D-glutamate ligase(ADP-forming) (EC 6.3.2.9), encoded by MC28_3134.
- H(+) + UDP-N-acetylmuramoyl-L-alaninate(3-) + ADP + phosphate <=> ATP + L-alanine zwitterion + UDP-N-acetyl-alpha-D-muramate in the intracellular. UDP-N-acetylmuramate:L-alanine ligase (ADP-forming) (EC 6.3.2.8), encoded by MC28_3967.

Genes: MC28_0586, MC28_0725, MC28_0779, MC28_5254, MC28_5224, MC28_2864, MC28_3967, MC28_3134, MC28_0126, MC28_3774

Subsystem: D-Glutamine and D-glutamate metabolism